Path2Models BMID000000142214: Glutathione metabolism
Organism: Vibrio cholerae serotype O1 (strain ATCC 39541 / Ogawa 395 / O395)
15 reactions and 23 genes.
The model assigns no subsystems; reactions are grouped by the KEGG pathway of their KEGG reaction, so a group may be only a fragment of its pathway. Arrows are two-way because the pipeline did not curate directions.

- H(+) + 6-O-phosphono-D-glucono-1,5-lactone + NADPH <-> NADP(+) + beta-D-glucose 6-phosphate(2-) in the intracellular. D-glucose-6-phosphate:NADP+ 1-oxidoreductase (EC 1.1.1.49), encoded by VC395_A0921 or MetaCyc_GI4W_3206_MONOMER.
- CO(2) + D-ribulose 5-phosphate(2-) + NADPH <-> 6-phosphonatooxy-D-gluconate + NADP(+) in the intracellular. 6-phospho-D-gluconate:NADP+ 2-oxidoreductase (decarboxylating) (EC 1.1.1.-, 1.1.1.44), encoded by VC395_A0923 or MetaCyc_GI4W_3204_MONOMER.
- CO(2) + 2-oxoglutarate + NADPH <-> NADP(+) + isocitrate(3-) in the intracellular. Isocitrate:NADP+ oxidoreductase (decarboxylating) (EC 1.1.1.42), encoded by VC395_1208.
- H(+) + glutathione disulfide(2-) + NADPH <-> NADP(+) + 2 glutathione in the intracellular. glutathione:NADP+ oxidoreductase (EC 1.6.4.2, 1.8.1.7), encoded by VC395_0218 or MetaCyc_GI4W_2591_MONOMER.
- H(+) + glutathione + ADP + phosphate <-> glycine + ATP + L-gamma-glutamyl-L-cysteinate(1-) in the intracellular. gamma-L-glutamyl-L-cysteine:glycine ligase (ADP-forming) (EC 6.3.2.3), encoded by VC395_0512 or MetaCyc_GI4W_138_MONOMER.
- H(+) + L-gamma-glutamyl-L-cysteinate(1-) + ADP + phosphate <-> ATP + L-cysteine zwitterion + L-glutamate in the intracellular. L-glutamate:L-cysteine gamma-ligase (ADP-forming) (EC 6.3.2.2), encoded by VC395_0573 or MetaCyc_GI4W_199_MONOMER.
- H2O + L-cysteinylglycine <-> glycine + L-cysteine zwitterion in the intracellular. L-cysteinylglycine dipeptidase (EC 3.4.11.1, 3.4.11.2, 3.4.11.23, 3.4.13.-, 3.4.13.18, 3.4.13.3), encoded by VC395_1614 or VC395_2615 or VC395_0772 or VC395_2395 or MetaCyc_GI4W_1192_MONOMER.
- H2O + R-S-Cysteinylglycine <-> S-alkyl-L-cysteine + glycine in the intracellular. R04951 (EC 3.4.11.1, 3.4.11.2, 3.4.11.23, 3.4.13.-), encoded by VC395_1614 or VC395_2615 or VC395_0772 or VC395_2395.
- H2O + R-S-Glutathione <-> H(+) + R-S-Cysteinylglycine + L-glutamate in the intracellular. (5-Glutamyl)-peptide:amino-acid 5-glutamyltransferase (EC 2.3.2.2), encoded by VC395_0226 or VC395_A0767.
- H2O + glutathione <-> L-cysteinylglycine + L-glutamate in the intracellular. glutathione gamma-glutamylaminopeptidase (EC 2.3.2.2, 3.4.11.4, 3.4.19.13), encoded by VC395_0226 or VC395_A0767.
- H(+) + an L-amino acid + glutathione <-> 5-L-glutamyl amino acid + L-cysteinylglycine in the intracellular. glutathione:L-amino-acid 5-glutamyltransferase (EC 2.3.2.2), encoded by VC395_0226 or VC395_A0767 or MetaCyc_GI4W_3355_MONOMER or MetaCyc_GI4W_2597_MONOMER.
- H(+) + an L-amino acid + 5-oxo-L-prolinate <-> 5-L-glutamyl amino acid in the intracellular. (5-L-Glutamyl)-L-amino-acid 5-glutamyltransferase (cyclizing) (EC 2.3.2.4), no gene assigned.
- 2 H2O + ATP + 5-oxo-L-prolinate <-> H(+) + ADP + L-glutamate + phosphate in the intracellular. 5-oxo-L-proline amidohydrolase (ATP-hydrolysing) (EC 3.5.2.9), no gene assigned.
- hexyl group + R-S-Glutathione <-> glutathione + RX in the intracellular. RX:glutathione R-transferase (EC 2.5.1.18), encoded by VC395_A0730.
- H(+) + L-ornithinium(1+) <-> putrescine + CO(2) in the intracellular. L-ornithine carboxy-lyase (putrescine-forming) (EC 4.1.1.17), encoded by VC395_A1085 or MetaCyc_GI4W_3044_MONOMER.

Genes: VC395_A0923, MetaCyc_GI4W_3204_MONOMER, VC395_A0921, MetaCyc_GI4W_3206_MONOMER, VC395_A1085, MetaCyc_GI4W_3044_MONOMER, VC395_1614, VC395_2615, VC395_0772, VC395_2395, VC395_0226, VC395_A0767, VC395_1208, VC395_0512, MetaCyc_GI4W_138_MONOMER, VC395_0573, MetaCyc_GI4W_199_MONOMER, MetaCyc_GI4W_1192_MONOMER, MetaCyc_GI4W_3355_MONOMER, MetaCyc_GI4W_2597_MONOMER, VC395_A0730, VC395_0218, MetaCyc_GI4W_2591_MONOMER